Alanine, aspartate and glutamate metabolism in Marinobacter aquaeolei (strain ATCC 700491 / DSM 11845 / VT8)
Subsystem of Path2Models BMID000000141538, a genome-scale metabolic model of Marinobacter aquaeolei (strain ATCC 700491 / DSM 11845 / VT8). It holds 33 reactions and 51 genes.
The model assigns no subsystems; reactions are grouped by the KEGG pathway of their KEGG reaction, so a group may be only a fragment of its pathway. Arrows are two-way because the pipeline did not curate directions.

reaction | equation | compartment | EC | gene rule | PMID
5-phosphoribosylamine:diphosphate phospho-alpha-D-ribosyltransferase (glutamate-amidating) | H2O + L-glutamine zwitterion + 5-phosphoribosyl diphosphate ⇌ diphosphate(3-) + 5-phosphonato-D-ribosylaminium(1-) + L-glutamate | intracellular | 2.4.2.14 | Maqu_1552 or MetaCyc_GHYZ_1584_MONOMER | -
hydrogen-carbonate:L-glutamine amido-ligase (ADP-forming, carbamate-phosphorylating) | H2O + 2 ATP + L-glutamine zwitterion + bicarbonate ⇌ 2 H(+) + carbamoyl phosphate(2-) + 2 ADP + L-glutamate + phosphate | intracellular | 6.3.5.5 | Maqu_3358 or Maqu_3359 or MetaCyc_GHYZ_2173_MONOMER or MetaCyc_GHYZ_2654_MONOMER or MetaCyc_GHYZ_2866_MONOMER | -
carbamoyl-phosphate:L-aspartate carbamoyltransferase | H(+) + N-carbamoyl-L-aspartate(2-) + phosphate ⇌ carbamoyl phosphate(2-) + L-aspartate(1-) | intracellular | 2.1.3.2 | Maqu_3761 or MetaCyc_GHYZ_3823_MONOMER | -
IMP:L-aspartate ligase (GDP-forming) | H(+) + IMP(2-) + L-aspartate(1-) + GTP ⇌ 2 H(+) + GDP(2-) + N(6)-(1,2-dicarboxylatoethyl)-AMP(4-) + phosphate | intracellular | 6.3.4.4 | Maqu_2764 or MetaCyc_GHYZ_2823_MONOMER | -
N6-(1,2-dicarboxyethyl)AMP AMP-lyase (fumarate-forming) | AMP + fumarate(2-) ⇌ N(6)-(1,2-dicarboxylatoethyl)-AMP(4-) | intracellular | 4.3.2.2 | Maqu_1764 or MetaCyc_GHYZ_1800_MONOMER | -
L-aspartate:L-glutamine amido-ligase (AMP-forming) | H2O + ATP + L-glutamine zwitterion + L-aspartate(1-) ⇌ H(+) + diphosphate(3-) + AMP + L-asparagine zwitterion + L-glutamate | intracellular | 6.3.5.4 | Maqu_1636 or Maqu_3603 or Maqu_0834 or Maqu_0835 or MetaCyc_GHYZ_1669_MONOMER | -
L-Asparagine amidohydrolase | NH4(+) + L-aspartate(1-) ⇌ L-asparagine zwitterion + H2O | intracellular | 3.5.1.1, 3.5.1.38, 3.5.5.4 | Maqu_3603 or Maqu_1636 or MetaCyc_GHYZ_3665_MONOMER | -
L-aspartate:ammonia ligase (AMP-forming) | H(+) + diphosphate(3-) + AMP + L-asparagine zwitterion ⇌ NH4(+) + ATP + L-aspartate(1-) | intracellular | 6.3.1.1, 6.3.5.4 | Maqu_1636 or Maqu_3603 or MetaCyc_GHYZ_1669_MONOMER | -
aspartate racemase | D-aspartate(1-) ⇌ L-aspartate(1-) | intracellular | 5.1.1.13 | Maqu_1062 or MetaCyc_GHYZ_1086_MONOMER | -
L-Aspartic acid:oxygen oxidoreductase (deaminating) | H2O + dioxygen + L-aspartate(1-) ⇌ NH4(+) + hydrogen peroxide + oxaloacetate | intracellular | 1.4.3.15, 1.4.3.16, 1.4.3.2 | Maqu_2264 | -
L-glutamate:NAD+ oxidoreductase (deaminating) | H2O + NAD(+) + L-glutamate ⇌ H(+) + NADH(2-) + NH4(+) + 2-oxoglutarate | intracellular | 1.4.1.2, 1.4.1.3, 1.4.1.4 | Maqu_1944 or Maqu_0302 or Maqu_0834 or Maqu_0835 or Maqu_1032 or Maqu_3500 or MetaCyc_GHYZ_1986_MONOMER | -
L-Aspartate:2-oxoglutarate aminotransferase | oxaloacetate + L-glutamate ⇌ 2-oxoglutarate + L-aspartate(1-) | intracellular | 2.6.1.1 | Maqu_1032 or Maqu_3500 or Maqu_1772 or MetaCyc_GHYZ_1055_MONOMER | -
L-Alanine:2-oxoglutarate aminotransferase | pyruvate + L-glutamate ⇌ 2-oxoglutarate + L-alanine zwitterion | intracellular | 2.6.1.2 | Maqu_1772 or Maqu_1032 or Maqu_3500 or MetaCyc_GHYZ_1808_MONOMER | -
L-Glutamate:NADP+ oxidoreductase (transaminating) | H(+) + 2-oxoglutarate + L-glutamine zwitterion + NADPH ⇌ NADP(+) + 2 L-glutamate | intracellular | 1.4.1.13 | Maqu_0834 or Maqu_0835 or Maqu_0302 or Maqu_1032 or Maqu_1944 or Maqu_3500 or Maqu_1636 or MetaCyc_GHYZ_848_MONOMER or MetaCyc_GHYZ_849_MONOMER | -
L-glutamate:NAD+ oxidoreductase (transaminating) | H(+) + NADH(2-) + 2-oxoglutarate + L-glutamine zwitterion ⇌ NAD(+) + 2 L-glutamate | intracellular | 1.4.1.14 | Maqu_0834 or Maqu_0835 or Maqu_0302 or Maqu_1032 or Maqu_1944 or Maqu_3500 or Maqu_1636 | -
L-Glutamate:NADP+ oxidoreductase (deaminating) | H2O + NADP(+) + L-glutamate ⇌ H(+) + NH4(+) + 2-oxoglutarate + NADPH | intracellular | 1.4.1.13, 1.4.1.2, 1.4.1.3, 1.4.1.4 | Maqu_0302 or Maqu_0834 or Maqu_0835 or Maqu_1032 or Maqu_1944 or Maqu_3500 or MetaCyc_GHYZ_304_MONOMER or MetaCyc_GHYZ_848_MONOMER or MetaCyc_GHYZ_849_MONOMER | -
4-aminobutanoate:2-oxoglutarate aminotransferase | 4-oxobutanoate + L-glutamate ⇌ 4-aminobutanoate + 2-oxoglutarate | intracellular | 2.6.1.19 | Maqu_0007 or MetaCyc_GHYZ_7_MONOMER | -
L-glutamate 1-carboxy-lyase (4-aminobutanoate-forming) | H(+) + L-glutamate ⇌ CO(2) + 4-aminobutanoate | intracellular | 4.1.1.15, 4.1.1.19 | Maqu_3584 | -
4-aminobutyrate transaminase (pyruvate dependent) | 4-oxobutanoate + L-alanine zwitterion ⇌ 4-aminobutanoate + pyruvate | intracellular | 2.6.1.-, 2.6.1.96 | Maqu_0007 | -
L-Alanine:glyoxylate aminotransferase | pyruvate + glycine ⇌ L-alanine zwitterion + glyoxylate | intracellular | 2.6.1.44 | Maqu_1772 | -
L-Alanine:NAD+ oxidoreductase (deaminating) | H2O + L-alanine zwitterion + NAD(+) ⇌ H(+) + NADH(2-) + NH4(+) + pyruvate | intracellular | 1.4.1.1 | Maqu_1772 | -
Succinate-semialdehyde:NAD+ oxidoreductase | 2 H(+) + NADH(2-) + succinate(2-) ⇌ 4-oxobutanoate + H2O + NAD(+) | intracellular | 1.2.1.16, 1.2.1.24 | Maqu_3647 | -
(S)-1-pyrroline-5-carboxylate:NAD+ oxidoreductase | 2 H2O + (S)-1-pyrroline-5-carboxylate + NAD(+) ⇌ H(+) + NADH(2-) + L-glutamate | intracellular | 1.5.1.-, 1.5.1.12 | Maqu_2049 | -
L-Glutamate:ammonia ligase (ADP-forming) | H(+) + L-glutamine zwitterion + ADP + phosphate ⇌ NH4(+) + ATP + L-glutamate | intracellular | 6.3.1.2 | Maqu_0769 or MetaCyc_GHYZ_783_MONOMER | -
(S)-1-pyrroline-5-carboxylate:NADP+ oxidoreductase | 2 H2O + (S)-1-pyrroline-5-carboxylate + NADP(+) ⇌ H(+) + NADPH + L-glutamate | intracellular | 1.5.1.12 | Maqu_2049 or MetaCyc_GHYZ_2096_MONOMER | -
L-glutamine:D-fructose-6-phosphate isomerase (deaminating) | L-glutamine zwitterion + beta-D-fructofuranose 6-phosphate(2-) ⇌ 2-ammonio-2-deoxy-D-glucopyranose 6-phosphate(1-) + L-glutamate | intracellular | 2.6.1.16 | Maqu_3872 or Maqu_2817 or MetaCyc_GHYZ_3934_MONOMER | -
L-Glutamine amidohydrolase | H2O + L-glutamine zwitterion ⇌ NH4(+) + L-glutamate | intracellular | 1.4.1.13, 1.4.7.1, 3.5.1.2, 3.5.1.38, 4.3.3.6, 6.3.5.4, 6.3.5.5 | Maqu_0769 or MetaCyc_GHYZ_1669_MONOMER or MetaCyc_GHYZ_2092_MONOMER or MetaCyc_GHYZ_2173_MONOMER or MetaCyc_GHYZ_2654_MONOMER or MetaCyc_GHYZ_2866_MONOMER or MetaCyc_GHYZ_848_MONOMER or MetaCyc_GHYZ_849_MONOMER | -
Carbon-dioxide:ammonia ligase (ADP-forming,carbamate-phosphorylating) | 3 H(+) + carbamoyl phosphate(2-) + 2 ADP + phosphate ⇌ CO(2) + NH4(+) + H2O + 2 ATP | intracellular | 6.3.4.16 | MetaCyc_GHYZ_2173_MONOMER or MetaCyc_GHYZ_2654_MONOMER or MetaCyc_GHYZ_2866_MONOMER | -
Succinate-semialdehyde:NADP+ oxidoreductase | 2 H(+) + succinate(2-) + NADPH ⇌ 4-oxobutanoate + H2O + NADP(+) | intracellular | 1.2.1.16, 1.2.1.79 | Maqu_3647 or MetaCyc_GHYZ_3709_MONOMER | -
L-alanine:oxaloacetate aminotransferase | pyruvate + L-aspartate(1-) ⇌ L-alanine zwitterion + oxaloacetate | intracellular | 2.6.1.12 | Maqu_1772 | -
L-Citrulline:L-aspartate ligase (AMP-forming) | H(+) + diphosphate(3-) + AMP + (N(omega)-L-arginino)succinate(1-) ⇌ L-citrulline zwitterion + ATP + L-aspartate(1-) | intracellular | 6.3.4.5 | Maqu_2588 or MetaCyc_GHYZ_2647_MONOMER | -
N-Acetyl-L-aspartate amidohydrolase | H2O + N-acetyl-L-aspartate(2-) ⇌ acetate + L-aspartate(1-) | intracellular | 3.5.1.15 | MetaCyc_GHYZ_2400_MONOMER | -
2-(Nomega-L-arginino)succinate arginine-lyase (fumarate-forming) | L-argininium(1+) + fumarate(2-) ⇌ (N(omega)-L-arginino)succinate(1-) | intracellular | 4.3.2.1 | Maqu_0490 or MetaCyc_GHYZ_493_MONOMER | -